One subsystem of Leptolyngbya_sp.O-77 (paromita98/RECONSTRUCTION-OF-GENOME-SCALE-METABOLIC-MODEL), a genome-scale metabolic model of an organism or community that the file does not name: 3 reactions and 4 genes.

- Chorismate -> Prephenate in the cytosol. Chorismate pyruvatemutase (EC 5.4.99.5), encoded by NZ_AP017367_1_3978707_3977406.
- Oxaloacetate + Pretyrosine <-> L-Aspartate + Prephenate in the cytosol. L-arogenate:2-oxoglutarate aminotransferase (EC 2.6.1.78), encoded by NZ_AP017367_1_1030362_1029211 or NZ_AP017367_1_4654066_4652891 or NZ_AP017367_1_504158_505339.
- 2-Oxoglutarate + Pretyrosine <-> L-Glutamate + Prephenate in the cytosol. L-arogenate:2-oxoglutarate aminotransferase (EC 2.6.1.79), encoded by NZ_AP017367_1_1030362_1029211.

Genes: NZ_AP017367_1_3978707_3977406, NZ_AP017367_1_1030362_1029211, NZ_AP017367_1_4654066_4652891, NZ_AP017367_1_504158_505339

Subsystem: L-phenylalanine biosynthesis II